One subsystem of SRR9206104.asm1 (Gibbons-Lab/2021_microbiome_course_data), a genome-scale metabolic model of an organism or community that the file does not name: 6 reactions and 3 genes.
The model file names no subsystems; reactions are grouped by the subsystem or pathway that their identifiers have in BiGG, VMH, KEGG or MetaCyc, so a group may be only a fragment of its pathway.

1. Acetate CoA ligase AMP-forming
   Acetate + ATP => Acetyl adenylate + Diphosphate  (cytosol)
   Genes: k141_603_49

2. Acetyl adenylate CoA ligase AMP-forming
   Acetyl adenylate + CoA <=> Acetyl-CoA + AMP  (cytosol)
   Genes: k141_603_49

3. Alpha-D-Glucose 1-epimerase
   D-Glucose <=> Beta-D-Glucose  (cytosol)

4. ATP D-glucose 6-phosphotransferase
   ATP + Beta-D-Glucose => ADP + Beta D glucose 6 phosphate + H+  (cytosol)
   Genes: k141_603_79

5. Aldose 1-epimerase, EC 5.1.3.3
   Alpha D-glucose <=> D-Glucose  (cytosol)
   Genes: k141_477_53
   MetaNetX MNXR137960

6. Hexokinase (D-glucose:ATP)
   ATP + D-Glucose => ADP + D-Glucose 6-phosphate + H+  (cytosol)
   Genes: k141_603_79

Genes: k141_603_49, k141_603_79, k141_477_53

Subsystem: Carbohydrate Metabolism